Phospholipid Biosynthesis CL(15:0/15:1(9Z)/16:1(11Z)/24:1(11Z)) (PW760903)

Organism: Escherichia coli
Category: Metabolic

Description
Phospholipids are membrane components in E. coli. The major phospholipids of E. coli are phosphatidylethanolamine, phosphatidylglycerol and cardiolipin. All phospholipids contain sn-glycerol-3-phosphate esterified with fatty acids at the sn-1 and sn-2 positions. The reaction starts from a glycerone phosphate (dihydroxyacetone phosphate) produced in glycolysis. The glycerone phosphate is transformed to a sn-glycerol 3-phosphate (glycerol 3 phosphate) by NADPH driven glycerol-3-phosphate dehydrogenase. Sn-glycerol 3-phosphate is transformed to a 1-acyl-sn-glycerol 3-phosphate(1-oleyl-2-lyso-phosphatidate , 1-palmitoylglycerol 3-phosphate , 1-stearoyl-sn-glycerol 3-phosphate). This can be achieve by a sn-glycerol-3-phosphate 1-0-acyltransferase that interacts either with a long-chain acyl-CoA or with an acyl-[acp]. The 1-acyl-sn-glycerol 3-phosphate is transformed into a 1,2-diacyl-sn-glycerol 3-phosphate through a 1-acylglycerol-3-phosphate O-acyltransferase. This compound is then converted into a CPD-diacylglycerol through a CTP (phosphatidate cytididyltransferase. CPD-diacylglycerol can be transformed either to a L-1-phosphatidylserine or a L-1-phosphatidylglycerol-phosphate through a phosphatidylserine synthase or a phosphatidylglycerophosphate synthase respectively. The L-1-phosphatidylserine transforms into L-1-phosphatidylethanolamine through a phosphatidylserine decarboxylase, o the other hand L-1-phosphatidylglycerol-phosphate gets transformed into a L-1-phosphatidyl-glycerol through a phosphatidylglycerophosphatase. These 2 products combines produce a cardiolipin and a ethanolamine. The L-1 phosphatidyl-glycerol can also interact with cardiolipin synthase resulting in a glycerol and a cardiolipin.

References
PMID 26443744